Cardiolipin Biosynthesis CL(16:0/16:1(11Z)/18:0/18:1(9Z)) (SMP0011634, PW012492)

Organism: Saccharomyces cerevisiae
Category: Metabolite Pathway / Metabolic

Summary:
The biosynthesis of cardiolipin (CL) begins in the endoplasmic reticulum. Glycerone phosphate interacts with an NADPH resulting in the release of NADP and glycerol 3-phosphate. Glycerol 3-phosphate reacts with glycerol-3-phosphate O-acyltransferase resulting in the release of 1-acyl-sn-glycerol 3-phosphate (lysophosphatidic acid or LysoPA). The resulting compound reacts with an acyl-CoA via lysophosphatidate acyltransferase, resulting in the release of a phosphatidic acid (PA or 1,2-diacyl-sn-glycerol 3-phosphate). Phosphatidic acid is transported to the mitochondrial outer membrane. Once in, it gets transported into the mitochondrial inner membrane. The phosphatidic acid reacts with cytidine triphosphate through a phosphatidate cytidyltransferase resulting in the release of a CDP-diacylglycerol (CDP-DG). The resulting compound reacts with a glycerol 3-phosphate through a CDP-diacylglycerol-glycerol-3-phosphate 3-phosphatidyltransferase resulting in the release of cytidine monophosphate and phosphatidylglycerophosphate (PGP). PGP reacts with phosphatidylglycerophosphatase GEP4 resulting in the release of phosphatidylglycerol (PG). PG reacts with a CDP-DG through a cardiolipin synthase resulting in the release of CL and cytidine monophosphate. Cardiolipin remodelling begins with the removal of an acyl chain to form 1-monolysocardiolipin (1-MLCL) via the lipase Cld1p. This is followed by the enzyme Taz1p transferring an acyl chain from a phospholipid (e.g. phosphatidylcholine) to reform cardiolipin.

Proteins:
Glycerol-3-phosphate O-acyltransferase 2 (GPT2, P36148); Glycerol-3-phosphate O-acyltransferase 1 (SCT1, P32784); acyl-CoA:lyso-phospholipid acyltransferase (ALE1, Q08548); Probable 1-acyl-sn-glycerol-3-phosphate acyltransferase (SLC1, P33333); Lipase 4 (TGL4, P36165); Lysophosphatidic acid:oleoyl-CoA acyltransferase 1 (LOA1, Q06508); Lipase 5 (TGL5, Q12043); CDP-diacylglycerol--glycerol-3-phosphate 3-phosphatidyltransferase (PGS1, P25578); Phosphatidate cytidylyltransferase, mitochondrial (TAM41, P53230); Phosphatidylglycerophosphatase GEP4, mitochondrial (GEP4, P38812); Protein UPS1, mitochondrial (UPS1, Q05776); Mitochondrial distribution and morphology protein 34 (MDM34, P53083); Phosphatidate cytidylyltransferase (CDS1, P38221); Mitochondrial distribution and morphology protein 35 (MDM35, O60200); Maintenance of mitochondrial morphology protein 1 (MMM1, P41800); Mitochondrial distribution and morphology protein 10 (MDM10, P18409); Mitochondrial distribution and morphology protein 12 (MDM12, Q92328); Cardiolipin synthase (CMP-forming) (CRD1, Q07560); lipase Cldp1 (CENPK1137D_3078, N1P9W4); transacylase Taz1p (CENPK1137D_1833, N1NWI7)

Metabolites:
(2E)-Hexadecenoyl-CoA; 1-MLCL(0:0/16:0/16:0/16:0); 1-palmitoylglycerol 3-phosphate; 2-MLCL(16:0/16:0/16:0/0:0); CDP-DG(16:0/16:1(11Z)); CDP-DG(18:0/18:1(9Z)); CL(16:0/16:1(11Z)/18:0/18:1(9Z)); Coenzyme A; Cytidine monophosphate; Cytidine triphosphate; Glycerol 3-phosphate; Glycerone phosphate; Hydrogen Ion; NADP; NADPH; PA(16:0/16:1(11Z)); PG(16:0/16:1(11Z)); PGP(16:0/16:1(11Z)); Palmityl-CoA; Phosphate; Pyrophosphate; Water

Reactions:
1. Hydrogen Ion + Glycerone phosphate + NADPH => NADP + Glycerol 3-phosphate
2. (2E)-Hexadecenoyl-CoA + Glycerol 3-phosphate => Coenzyme A + 1-palmitoylglycerol 3-phosphate; catalyst: Glycerol-3-phosphate O-acyltransferase (GPT2, SCT1)
3. Palmityl-CoA + 1-palmitoylglycerol 3-phosphate => Coenzyme A + PA(16:0/16:1(11Z)); catalyst: oleoyl-CoA: lysophosphatidate acyltransferase (LOA1, ALE1, TGL4, SLC1, TGL5)
4. Transport: PA(16:0/16:1(11Z)) [Mitochondrial Outer Membrane] => PA(16:0/16:1(11Z)) [Inner Membrane]; transporter: Ups1/Mdm35p heterodimer (UPS1, MDM35)
5. Transport: PA(16:0/16:1(11Z)) [Endoplasmic Reticulum] => PA(16:0/16:1(11Z)) [Mitochondrial Outer Membrane]; transporter: ERMES COMPLEX (MMM1, MDM12, MDM10, MDM34)
6. Cytidine triphosphate + PA(16:0/16:1(11Z)) + Hydrogen Ion => CDP-DG(16:0/16:1(11Z)) + Pyrophosphate; catalyst: Phosphatidate cytidylyltransferase (CDS1, TAM41); EC 2.7.7.41
7. CDP-DG(16:0/16:1(11Z)) + Glycerol 3-phosphate => Cytidine monophosphate + Hydrogen Ion + PGP(16:0/16:1(11Z)); catalyst: CDP-diacylglycerol--glycerol-3-phosphate 3-phosphatidyltransferase (PGS1); EC 2.7.8.5
8. Water + PGP(16:0/16:1(11Z)) => PG(16:0/16:1(11Z)) + Phosphate; catalyst: Phosphatidylglycerophosphatase GEP4, mitochondrial (GEP4); EC 3.1.3.27
9. PG(16:0/16:1(11Z)) + CDP-DG(18:0/18:1(9Z)) => Cytidine monophosphate + Hydrogen Ion + CL(16:0/16:1(11Z)/18:0/18:1(9Z)); catalyst: Cardiolipin synthase (CMP-forming) (CRD1); EC 2.7.8.41
10. CL(16:0/16:1(11Z)/18:0/18:1(9Z)) => CL(16:0/16:1(11Z)/18:0/18:1(9Z)) (the change is not specified)
11. CL(16:0/16:1(11Z)/18:0/18:1(9Z)) => 1-MLCL(0:0/16:0/16:0/16:0); catalyst: lipase Cldp1 (CENPK1137D_3078)
12. 1-MLCL(0:0/16:0/16:0/16:0) => 2-MLCL(16:0/16:0/16:0/0:0)
13. 2-MLCL(16:0/16:0/16:0/0:0) => 2-MLCL(16:0/16:0/16:0/0:0) (the change is not specified)
14. 2-MLCL(16:0/16:0/16:0/0:0) => CL(16:0/16:1(11Z)/18:0/18:1(9Z)); catalyst: transacylase Taz1p (CENPK1137D_1833)

References:
PMID 24184646, PMID 8196651, PMID 7961476, PMID 15210723, PMID 7476212, PMID 8789261, PMID 9169874, PMID 11544256, PMID 8196765, PMID 24374639, PMID 7608137, PMID 1332308, PMID 8972579